Pathway: Microbial metabolism in diverse environments - Beta vulgaris (sugar beet) (part 2 of 2)
KEGG pathway bvg01120
Organism: Beta vulgaris (sugar beet) (Eukaryotes > Plants > Eudicots > Goosefoot family)
The steps and any description are KEGG's general ones. This genome's genes are matched to them by orthology.
Only part of this genome's gene assignments is listed here.

## Further reactions
3-Phospho-D-glycerate <=> 3-Phosphonooxypyruvate. 3-Phospho-D-glycerate + NAD+ <=> 3-Phosphonooxypyruvate + NADH + H+ (R01513, EC 1.1.1.95). Catalysed by D-3-phosphoglycerate dehydrogenase / 2-oxoglutarate reductase: 104901403, 104904959.
D-Glyceraldehyde 3-phosphate <=> 3-Phospho-D-glycerate. D-Glyceraldehyde 3-phosphate + NADP+ + H2O <=> 3-Phospho-D-glycerate + NADPH + H+ (R01058, EC 1.2.1.9). Catalysed by glyceraldehyde-3-phosphate dehydrogenase (NADP+): 104883240.
D-Fructose 6-phosphate <=> D-Fructose 1,6-bisphosphate. Diphosphate + D-Fructose 6-phosphate <=> Orthophosphate + D-Fructose 1,6-bisphosphate (R00764, EC 2.7.1.90). Catalysed by diphosphate-dependent phosphofructokinase: 104899125, 104900934.
D-Ribose 5-phosphate <=> 5-Phospho-alpha-D-ribose 1-diphosphate. ATP + D-Ribose 5-phosphate <=> AMP + 5-Phospho-alpha-D-ribose 1-diphosphate (R01049, EC 2.7.6.1). Catalysed by ribose-phosphate pyrophosphokinase: 104892965, 104905206.
L-Pipecolate <=> (S)-2,3,4,5-Tetrahydropyridine-2-carboxylate. L-Pipecolate + Oxygen <=> (S)-2,3,4,5-Tetrahydropyridine-2-carboxylate + Hydrogen peroxide (R02204, EC 1.5.3.7). Catalysed by sarcosine oxidase / L-pipecolate oxidase: LOC104906016 (104906016).
L-2-Aminoadipate 6-semialdehyde <=> L-2-Aminoadipate. L-2-Aminoadipate 6-semialdehyde + NAD+ + H2O <=> L-2-Aminoadipate + NADH + H+ (R03102, EC 1.2.1.31). Catalysed by aldehyde dehydrogenase family 7 member A1: 104899742.
L-2-Aminoadipate 6-semialdehyde <=> L-2-Aminoadipate. L-2-Aminoadipate 6-semialdehyde + NADP+ + H2O <=> L-2-Aminoadipate + NADPH + H+ (R03103, EC 1.2.1.31). Catalysed by aldehyde dehydrogenase family 7 member A1: 104899742.
L-Serine <=> O-Acetyl-L-serine. L-Serine + Acetyl-CoA <=> O-Acetyl-L-serine + CoA (R00586, EC 2.3.1.30). Catalysed by serine O-acetyltransferase: 104891296, 104891831.
Hydrogen sulfide + O-Acetyl-L-serine <=> Acetate + L-Cysteine. O-Acetyl-L-serine + Hydrogen sulfide <=> L-Cysteine + Acetate (R00897, EC 2.5.1.47). Catalysed by cysteine synthase: 104889016, 104890968, 104890969, 104891845; L-3-cyanoalanine synthase/ cysteine synthase: LOC104887240 (104887240).
L-Serine <=> 5,10-Methylenetetrahydromethanopterin. L-Serine + 5,6,7,8-Tetrahydromethanopterin <=> 5,10-Methylenetetrahydromethanopterin + Glycine + H2O (R09099, EC 2.1.2.1). Catalysed by glycine hydroxymethyltransferase: 104886493, 104887957, 104889778, 104896715, 104897800.
2-Phospho-D-glycerate <=> 3-Phospho-D-glycerate (R01518, EC 5.4.2.11, 5.4.2.12). Catalysed by 2,3-bisphosphoglycerate-dependent phosphoglycerate mutase: LOC104892681 (104892681); 2,3-bisphosphoglycerate-independent phosphoglycerate mutase: 104882799, 104898105; 2,3-bisphosphoglycerate-dependent phosphoglycerate mutase: 104895578, 104895580.
alpha-D-Glucose 6-phosphate <=> beta-D-Fructose 6-phosphate (R02740, EC 5.3.1.9). Catalysed by glucose-6-phosphate isomerase: 104891360, 104893126.
Homogentisate <=> 4-Maleylacetoacetate. Homogentisate + Oxygen <=> 4-Maleylacetoacetate (R02519, EC 1.13.11.5). Catalysed by homogentisate 1,2-dioxygenase: 104891441.
4-Maleylacetoacetate <=> 4-Fumarylacetoacetate (R03181, EC 5.2.1.2). Catalysed by maleylacetoacetate isomerase: LOC104897074 (104897074), LOC104905406 (104905406), LOC104905408 (104905408).
3-Fumarylpyruvate <=> Fumarate + Pyruvate. 3-Fumarylpyruvate + H2O <=> Fumarate + Pyruvate (R01085, EC 3.7.1.5). Catalysed by acylpyruvate hydrolase: 104906528, 104908658.
Formate <=> CO2. Formate + NAD+ <=> H+ + CO2 + NADH (R00519, EC 1.17.1.9). Catalysed by formate dehydrogenase: 104907656.
S-(Hydroxymethyl)glutathione <=> S-Formylglutathione. S-(Hydroxymethyl)glutathione + NAD+ <=> S-Formylglutathione + NADH + H+ (R06983, EC 1.1.1.284). Catalysed by S-(hydroxymethyl)glutathione dehydrogenase / alcohol dehydrogenase: 104883596, 104883598, 104884255, 104891903, 104899321.
S-Formylglutathione <=> Formate. S-Formylglutathione + H2O <=> Formate + Glutathione (R00527, EC 3.1.2.12). Catalysed by S-formylglutathione hydrolase: 104889393.
D-Gluconic acid <=> 6-Phospho-D-gluconate. ATP + D-Gluconic acid <=> ADP + 6-Phospho-D-gluconate (R01737, EC 2.7.1.12). Catalysed by gluconokinase: LOC104888036 (104888036).
L-Aspartate 4-semialdehyde <=> (2S,4S)-4-Hydroxy-2,3,4,5-tetrahydrodipicolinate. L-Aspartate 4-semialdehyde + Pyruvate <=> (2S,4S)-4-Hydroxy-2,3,4,5-tetrahydrodipicolinate + H2O (R10147, EC 4.3.3.7). Catalysed by 4-hydroxy-tetrahydrodipicolinate synthase: 104888348, 104900293.
Xanthine <=> Urate. Xanthine + NAD+ + H2O <=> Urate + NADH + H+ (R02103, EC 1.17.1.4). Catalysed by xanthine dehydrogenase/oxidase: 104889971, LOC125497124 (125497124).
Urate <=> 5-Hydroxyisourate. Urate + Oxygen + H2O <=> 5-Hydroxyisourate + Hydrogen peroxide (R02106, EC 1.7.3.3). Catalysed by urate oxidase: 104907803.
(S)-Allantoin <=> Allantoate. (S)-Allantoin + H2O <=> Allantoate (R02425, EC 3.5.2.5). Catalysed by allantoinase: 104900715.
Urea <=> HCO3- + Ammonia. Urea + 2 H2O <=> HCO3- + 2 Ammonia (R13420, EC 3.5.1.5). Catalysed by urease: LOC104897615 (104897615).
Ammonia <=> L-Glutamine. ATP + L-Glutamate + Ammonia <=> ADP + Orthophosphate + L-Glutamine (R00253, EC 6.3.1.2). Catalysed by glutamine synthetase: 104883503, 104902584.
(S)-Ureidoglycolate <=> Ammonia + CO2. (S)-Ureidoglycolate + H2O <=> Glyoxylate + 2 Ammonia + CO2 (R00469, EC 3.5.1.116). Catalysed by ureidoglycolate amidohydrolase: 104888752.
Allantoate <=> (S)-Ureidoglycine. Allantoate + H2O <=> (S)-Ureidoglycine + Ammonia + CO2 (R02423, EC 3.5.3.9). Catalysed by allantoate deiminase: 104898858.
(S)-Ureidoglycine <=> (S)-Ureidoglycolate. (S)-Ureidoglycine + H2O <=> (S)-Ureidoglycolate + Ammonia (R05554, EC 3.5.3.26). Catalysed by (S)-ureidoglycine aminohydrolase: 104892831.
1,3,7-Trimethyluric acid <=> 3,6,8-Trimethylallantoin. 1,3,7-Trimethyluric acid + Oxygen + 2 H2O <=> 3,6,8-Trimethylallantoin + CO2 + Hydrogen peroxide (R07981, EC 1.7.3.3). Catalysed by urate oxidase: 104907803.
Acrylic acid <=> Acrylamide. Acrylic acid + Ammonia <=> Acrylamide + H2O (R05551, EC 3.5.1.4). Catalysed by amidase: 104890855, 104890926, 104903964.
Sulfate <=> Adenylyl sulfate. ADP + Sulfate <=> Orthophosphate + Adenylyl sulfate (R00530, EC 2.7.7.5). Catalysed by sulfate adenylyltransferase (ADP) / adenylylsulfatase: 104907851.
3'-Phosphoadenylyl sulfate <=> Adenylyl sulfate. 3'-Phosphoadenylyl sulfate + H2O <=> Adenylyl sulfate + Orthophosphate (R00508, EC 3.1.3.7). Catalysed by 3'(2'), 5'-bisphosphate nucleotidase: 104891587, 104900533, 104909093; 3'(2'), 5'-bisphosphate nucleotidase / inositol polyphosphate 1-phosphatase: 104895417.
Sulfite <=> Sulfate. Sulfite + Oxygen + H2O <=> Sulfate + Hydrogen peroxide (R00533, EC 1.8.3.1). Catalysed by sulfite oxidase: 104895349.
Sulfite <=> Adenylyl sulfate. AMP + Sulfite + Glutathione disulfide <=> Adenylyl sulfate + 2 Glutathione (R05717, EC 1.8.4.9). Catalysed by adenylyl-sulfate reductase (glutathione): 104900978.
O-Succinyl-L-homoserine + Hydrogen sulfide <=> L-Homocysteine + Succinate (R01288, EC 2.5.1.48). Catalysed by cystathionine gamma-synthase: 104887321.
S-Sulfanylglutathione <=> Sulfite. S-Sulfanylglutathione + Oxygen + H2O <=> Glutathione + Sulfite (R08678, EC 1.13.11.18). Catalysed by sulfur dioxygenase: 104907336.
Methanethiol <=> Hydrogen sulfide. Methanethiol + Oxygen + H2O <=> Hydrogen sulfide + Formaldehyde + Hydrogen peroxide (R01851, EC 1.8.3.4). Catalysed by methanethiol oxidase: 104889770.
Thiosulfate <=> Sulfite. Thiosulfate + Cyanide ion <=> Sulfite + Thiocyanate (R01931, EC 2.8.1.1). Catalysed by thiosulfate/3-mercaptopyruvate sulfurtransferase: 104887101.
D-Glucose 1-phosphate <=> UDP-glucose. UTP + D-Glucose 1-phosphate <=> Diphosphate + UDP-glucose (R00289, EC 2.7.7.64, 2.7.7.9). Catalysed by UTP--glucose-1-phosphate uridylyltransferase: 104907700; UDP-sugar pyrophosphorylase: 104894442.
UDP-glucose <=> UDP-glucuronate. UDP-glucose + H2O + 2 NAD+ <=> UDP-glucuronate + 2 NADH + 2 H+ (R00286, EC 1.1.1.22). Catalysed by UDPglucose 6-dehydrogenase: LOC104893967 (104893967), LOC104899685 (104899685), LOC104902705 (104902705).
O-Phospho-L-serine <=> L-Serine. O-Phospho-L-serine + H2O <=> L-Serine + Orthophosphate (R00582, EC 3.1.3.3). Catalysed by phosphoserine phosphatase: LOC104902030 (104902030), LOC104902837 (104902837).
Ethanol <=> Acetaldehyde. Ethanol + NADP+ <=> Acetaldehyde + NADPH + H+ (R00746, EC 1.1.1.2). Catalysed by alcohol dehydrogenase (NADP+): LOC104888999 (104888999), LOC104893169 (104893169), LOC104893170 (104893170), LOC104898246 (104898246).
Ethanol <=> Acetaldehyde. Ethanol + NAD+ <=> Acetaldehyde + NADH + H+ (R00754, EC 1.1.1.1). Catalysed by alcohol dehydrogenase: LOC104901423 (104901423); S-(hydroxymethyl)glutathione dehydrogenase / alcohol dehydrogenase: 104883596, 104883598, 104884255, 104891903, 104899321; alcohol dehydrogenase class-P: LOC104901423 (104901423), LOC104895143 (104895143), LOC104895152 (104895152), LOC104899454 (104899454).
D-Fructose 1-phosphate <=> Glycerone phosphate. D-Fructose 1-phosphate <=> Glycerone phosphate + D-Glyceraldehyde (R02568, EC 4.1.2.13). Catalysed by fructose-bisphosphate aldolase, class I: 104887224, LOC104890526, LOC104892005, LOC104895124, LOC104898399, LOC104898474, LOC104904258.
alpha-D-Glucose <=> beta-D-Glucose (R01602, EC 5.1.3.3). Catalysed by aldose 1-epimerase: LOC104894535 (104894535), LOC104906295 (104906295).
beta-D-Glucose <=> beta-D-Glucose 6-phosphate. ATP + beta-D-Glucose <=> ADP + beta-D-Glucose 6-phosphate (R01600, EC 2.7.1.1). Catalysed by hexokinase: LOC104883129 (104883129), LOC104883130 (104883130), LOC104890049 (104890049), LOC104902309 (104902309), LOC104908065 (104908065).
alpha-D-Glucose <=> alpha-D-Glucose 6-phosphate. ATP + alpha-D-Glucose <=> ADP + alpha-D-Glucose 6-phosphate (R01786, EC 2.7.1.1). Catalysed by hexokinase: LOC104883129, LOC104883130, LOC104890049, LOC104902309, LOC104908065.
D-Glucose 1-phosphate <=> alpha-D-Glucose 6-phosphate (R00959, EC 5.4.2.2). Catalysed by phosphoglucomutase: LOC104896820 (104896820), LOC104906396 (104906396).
Benzoyl phosphate <=> Benzoate. Benzoyl phosphate + H2O <=> Benzoate + Orthophosphate (R01421, EC 3.6.1.7). Catalysed by acylphosphatase: 104898648.
D-Glucuronate <=> D-Glucuronate 1-phosphate. ATP + D-Glucuronate <=> ADP + D-Glucuronate 1-phosphate (R01476, EC 2.7.1.43). Catalysed by glucuronokinase: 104896769.
D-Glucuronate 1-phosphate <=> UDP-glucuronate. UTP + D-Glucuronate 1-phosphate <=> Diphosphate + UDP-glucuronate (R01381, EC 2.7.7.64). Catalysed by UDP-sugar pyrophosphorylase: 104894442.
Pyridoxine <=> Pyridoxal. Pyridoxine + NADP+ <=> Pyridoxal + NADPH + H+ (R01708, EC 1.1.1.65). Catalysed by pyridoxine 4-dehydrogenase: LOC104883356 (104883356).
Pyridoxamine <=> Pyridoxal. Pyridoxamine + H2O + Oxygen <=> Pyridoxal + Ammonia + Hydrogen peroxide (R01710, EC 1.4.3.5). Catalysed by pyridoxamine 5'-phosphate oxidase: 104907968; pyridoxal 5'-phosphate synthase / NAD(P)H-hydrate epimerase: 104891446.
Pyridoxine <=> Pyridoxal. Pyridoxine + Oxygen <=> Pyridoxal + Hydrogen peroxide (R01711, EC 1.4.3.5). Catalysed by pyridoxamine 5'-phosphate oxidase: 104907968; pyridoxal 5'-phosphate synthase / NAD(P)H-hydrate epimerase: 104891446.
L-Homoserine <=> O-Phospho-L-homoserine. ATP + L-Homoserine <=> ADP + O-Phospho-L-homoserine (R01771, EC 2.7.1.39). Catalysed by homoserine kinase: 104904074.
O-Phospho-L-homoserine <=> L-Threonine. O-Phospho-L-homoserine + H2O <=> L-Threonine + Orthophosphate (R01466, EC 4.2.3.1). Catalysed by threonine synthase: 104899204.
L-Threonine <=> Glycine. L-Threonine <=> Glycine + Acetaldehyde (R00751, EC 4.1.2.48). Catalysed by threonine aldolase: 104907682.
L-Homoserine <=> L-Aspartate 4-semialdehyde. L-Homoserine + NAD+ <=> L-Aspartate 4-semialdehyde + NADH + H+ (R01773, EC 1.1.1.3). Catalysed by bifunctional aspartokinase / homoserine dehydrogenase 1: LOC104888130.
L-Homoserine <=> L-Aspartate 4-semialdehyde. L-Homoserine + NADP+ <=> L-Aspartate 4-semialdehyde + NADPH + H+ (R01775, EC 1.1.1.3). Catalysed by bifunctional aspartokinase / homoserine dehydrogenase 1: LOC104888130.
Pectin <=> Pectate. Pectin + n H2O <=> n Methanol + Pectate (R02362, EC 3.1.1.11). Catalysed by pectinesterase: LOC104883570 (104883570), LOC104883571 (104883571), LOC104883575 (104883575), LOC104884209 (104884209), LOC104884210 (104884210), LOC104884545 (104884545), LOC104887315 (104887315), LOC104888680 (104888680), LOC104888685 (104888685), LOC104889309 (104889309), LOC104889314 (104889314), 104890334, LOC104890335 (104890335), LOC104890336 (104890336), LOC104890374 (104890374), LOC104890721 (104890721), LOC104891833 (104891833), LOC104894824 (104894824), LOC104894836 (104894836), LOC104894838 (104894838), LOC104895121 (104895121), LOC104898916 (104898916), LOC104898919 (104898919), LOC104899677 (104899677), LOC104901699 (104901699), LOC104901863 (104901863), LOC104902315 (104902315), LOC104904335 (104904335), LOC104905370 (104905370), LOC104905373 (104905373), LOC104906956 (104906956), LOC104907619 (104907619).
Pectate <=> Digalacturonate. Pectate + H2O <=> Digalacturonate + Pectate (R02360, EC 3.2.1.15). Catalysed by polygalacturonase: 104884159, 104888083, 104889050, 104889052, 104889053, 104889055, 104889056, 104889124, 104890164, 104890285, 104897343, 104902043, 104907864.
Digalacturonate <=> D-Galacturonate. Digalacturonate + H2O <=> 2 D-Galacturonate (R07413, EC 3.2.1.67). Catalysed by galacturan 1,4-alpha-galacturonidase: 104884205, LOC104884823 (104884823), LOC104885113 (104885113), LOC104891822 (104891822), LOC104891842 (104891842), LOC104891852 (104891852), LOC104891861 (104891861), LOC104891868 (104891868), LOC104891959 (104891959), LOC104891960 (104891960), 104898909, LOC104898910 (104898910), LOC104898989 (104898989), 104902801, LOC104904234 (104904234), 104904583, LOC104908394 (104908394), LOC130590815 (130590815).
Pectate <=> 4-(4-Deoxy-alpha-D-gluc-4-enuronosyl)-D-galacturonate. Pectate <=> 4-(4-Deoxy-alpha-D-gluc-4-enuronosyl)-D-galacturonate + Pectate (R02361, EC 4.2.2.2). Catalysed by pectate lyase: LOC104887401 (104887401), LOC104888002 (104888002), LOC104888738 (104888738), LOC104894107 (104894107), LOC104897228 (104897228), LOC104897969 (104897969), LOC104897970 (104897970), LOC104898190 (104898190), LOC104899447 (104899447), LOC104899452 (104899452), LOC104899909 (104899909), LOC104906800 (104906800), LOC104908556 (104908556), LOC104908838 (104908838).
(S)-Lactate <=> Pyruvate. (S)-Lactate + NAD+ <=> Pyruvate + NADH + H+ (R00703, EC 1.1.1.27). Catalysed by L-lactate dehydrogenase: 104907820.
6-Hydroxyhexanoic acid <=> Adipate semialdehyde. 6-Hydroxyhexanoic acid + NADP+ <=> Adipate semialdehyde + NADPH + H+ (R05231, EC 1.1.1.2). Catalysed by alcohol dehydrogenase (NADP+): LOC104888999, LOC104893169, LOC104893170, LOC104898246.
LL-2,6-Diaminoheptanedioate <=> meso-2,6-Diaminoheptanedioate (R02735, EC 5.1.1.7). Catalysed by diaminopimelate epimerase: LOC104887492 (104887492).
meso-2,6-Diaminoheptanedioate <=> L-Lysine. meso-2,6-Diaminoheptanedioate <=> L-Lysine + CO2 (R00451, EC 4.1.1.20). Catalysed by diaminopimelate decarboxylase: 104904321.
3-Hydroxy-3-(4-methylpent-3-en-1-yl)glutaryl-CoA <=> 7-Methyl-3-oxo-6-octenoyl-CoA. 3-Hydroxy-3-(4-methylpent-3-en-1-yl)glutaryl-CoA <=> 7-Methyl-3-oxo-6-octenoyl-CoA + Acetate (R08090, EC 4.1.3.4). Catalysed by hydroxymethylglutaryl-CoA lyase: 104889511, 104890112.
(2E)-5-Methylhexa-2,4-dienoyl-CoA <=> 3-Hydroxy-5-methylhex-4-enoyl-CoA. (2E)-5-Methylhexa-2,4-dienoyl-CoA + H2O <=> 3-Hydroxy-5-methylhex-4-enoyl-CoA (R08093, EC 4.2.1.17). Catalysed by enoyl-CoA hydratase: 104888463.
O-Phospho-L-serine <=> 3-Phosphonooxypyruvate. O-Phospho-L-serine + 2-Oxoglutarate <=> 3-Phosphonooxypyruvate + L-Glutamate (R04173, EC 2.6.1.52). Catalysed by phosphoserine aminotransferase: 104895208.
2,3,4,5-Tetrahydrodipicolinate <=> (2S,4S)-4-Hydroxy-2,3,4,5-tetrahydrodipicolinate. 2,3,4,5-Tetrahydrodipicolinate + NAD+ + H2O <=> (2S,4S)-4-Hydroxy-2,3,4,5-tetrahydrodipicolinate + NADH + H+ (R04198, EC 1.17.1.8). Catalysed by 4-hydroxy-tetrahydrodipicolinate reductase: LOC104906043 (104906043), LOC104908457 (104908457).
2,3,4,5-Tetrahydrodipicolinate <=> (2S,4S)-4-Hydroxy-2,3,4,5-tetrahydrodipicolinate. 2,3,4,5-Tetrahydrodipicolinate + NADP+ + H2O <=> (2S,4S)-4-Hydroxy-2,3,4,5-tetrahydrodipicolinate + NADPH + H+ (R04199, EC 1.17.1.8). Catalysed by 4-hydroxy-tetrahydrodipicolinate reductase: LOC104906043, LOC104908457.
Protoanemonin <=> cis-Acetylacrylate. Protoanemonin + H2O <=> cis-Acetylacrylate (R05510, EC 3.1.1.45). Catalysed by carboxymethylenebutenolidase: 104908534.
cis-4-Carboxymethylenebut-2-en-4-olide <=> 2-Maleylacetate. cis-4-Carboxymethylenebut-2-en-4-olide + H2O <=> 2-Maleylacetate (R03893, EC 3.1.1.45). Catalysed by carboxymethylenebutenolidase: 104908534.
Chloroacetaldehyde <=> Chloroacetic acid. Chloroacetaldehyde + NAD+ + H2O <=> Chloroacetic acid + NADH + H+ (R05286, EC 1.2.1.3). Catalysed by aldehyde dehydrogenase (NAD+): 104889977, 104890532, 104891026, 104894249, 104895106, 104897405, 104897406, 104897407.
trans-3-Chloro-2-propene-1-ol <=> trans-3-Chloroallyl aldehyde. trans-3-Chloro-2-propene-1-ol + NAD+ <=> trans-3-Chloroallyl aldehyde + NADH + H+ (R05233, EC 1.1.1.1). Catalysed by alcohol dehydrogenase: LOC104901423; S-(hydroxymethyl)glutathione dehydrogenase / alcohol dehydrogenase: 104883596, 104883598, 104884255, 104891903, 104899321.
trans-3-Chloroallyl aldehyde <=> trans-3-Chloroacrylic acid. trans-3-Chloroallyl aldehyde + H2O <=> trans-3-Chloroacrylic acid + 2 H+ (R05237, EC 1.2.1.3). Catalysed by aldehyde dehydrogenase (NAD+): 104889977, 104890532, 104891026, 104894249, 104895106, 104897405, 104897406, 104897407.
cis-3-Chloro-2-propene-1-ol <=> cis-3-Chloroallyl aldehyde. cis-3-Chloro-2-propene-1-ol + NAD+ <=> cis-3-Chloroallyl aldehyde + NADH + H+ (R05234, EC 1.1.1.1). Catalysed by alcohol dehydrogenase: LOC104901423; S-(hydroxymethyl)glutathione dehydrogenase / alcohol dehydrogenase: 104883596, 104883598, 104884255, 104891903, 104899321.
cis-3-Chloroallyl aldehyde <=> cis-3-Chloroacrylic acid. cis-3-Chloroallyl aldehyde + H2O <=> cis-3-Chloroacrylic acid + 2 H+ (R05238, EC 1.2.1.3). Catalysed by aldehyde dehydrogenase (NAD+): 104889977, 104890532, 104891026, 104894249, 104895106, 104897405, 104897406, 104897407.
cis-2-Chloro-4-carboxymethylenebut-2-en-1,4-olide <=> 2-Chloromaleylacetate. cis-2-Chloro-4-carboxymethylenebut-2-en-1,4-olide + H2O <=> 2-Chloromaleylacetate (R05511, EC 3.1.1.45). Catalysed by carboxymethylenebutenolidase: 104908534.
trans-4-Carboxymethylenebut-2-en-4-olide <=> 2-Maleylacetate. trans-4-Carboxymethylenebut-2-en-4-olide + H2O <=> 2-Maleylacetate (R06838, EC 3.1.1.45). Catalysed by carboxymethylenebutenolidase: 104908534.
2,5-Dichloro-carboxymethylenebut-2-en-4-olide <=> 2,5-Dichloro-4-oxohex-2-enedioate. 2,5-Dichloro-carboxymethylenebut-2-en-4-olide + H2O <=> 2,5-Dichloro-4-oxohex-2-enedioate (R06835, EC 3.1.1.45). Catalysed by carboxymethylenebutenolidase: 104908534.
1-Hydroxymethylnaphthalene <=> 1-Naphthaldehyde. 1-Hydroxymethylnaphthalene + NAD+ <=> 1-Naphthaldehyde + NADH + H+ (R06917, EC 1.1.1.1). Catalysed by alcohol dehydrogenase: LOC104901423; S-(hydroxymethyl)glutathione dehydrogenase / alcohol dehydrogenase: 104883596, 104883598, 104884255, 104891903, 104899321.
(2-Naphthyl)methanol <=> 2-Naphthaldehyde. (2-Naphthyl)methanol + NAD+ <=> 2-Naphthaldehyde + NADH + H+ (R06927, EC 1.1.1.1). Catalysed by alcohol dehydrogenase: LOC104901423; S-(hydroxymethyl)glutathione dehydrogenase / alcohol dehydrogenase: 104883596, 104883598, 104884255, 104891903, 104899321.
2-Phenylacetamide <=> Phenylacetic acid. 2-Phenylacetamide + H2O <=> Phenylacetic acid + Ammonia (R02540, EC 3.5.1.4). Catalysed by amidase: 104890855, 104890926, 104903964.
Benzamide <=> Benzoate. Benzamide + H2O <=> Benzoate + Ammonia (R05590, EC 3.5.1.4). Catalysed by amidase: 104890855, 104890926, 104903964.
5-Fluoromuconolactone <=> 2-Maleylacetate. 5-Fluoromuconolactone + H2O <=> 2-Maleylacetate + Hydrofluoric acid (R08120, EC 3.1.1.45). Catalysed by carboxymethylenebutenolidase: 104908534.
4-Fluoromuconolactone <=> 2-Maleylacetate. 4-Fluoromuconolactone + H2O <=> 2-Maleylacetate + Hydrofluoric acid (R08121, EC 3.1.1.45). Catalysed by carboxymethylenebutenolidase: 104908534.
2,3,5-Trichlorodienelactone <=> 2,3,5-Trichloromaleylacetate. 2,3,5-Trichlorodienelactone + H2O <=> 2,3,5-Trichloromaleylacetate (R09136, EC 3.1.1.45). Catalysed by carboxymethylenebutenolidase: 104908534.
3-Chloro-2-methyldienelactone <=> 3-Chloro-2-methylmaleylacetate. 3-Chloro-2-methyldienelactone + H2O <=> 3-Chloro-2-methylmaleylacetate (R09220, EC 3.1.1.45). Catalysed by carboxymethylenebutenolidase: 104908534.
2-Chloro-5-methyl-cis-dienelactone <=> 2-Chloro-5-methylmaleylacetate. 2-Chloro-5-methyl-cis-dienelactone + H2O <=> 2-Chloro-5-methylmaleylacetate (R09222, EC 3.1.1.45). Catalysed by carboxymethylenebutenolidase: 104908534.
(R)-Lactate <=> Methylglyoxal. (R)-Lactate <=> Methylglyoxal + H2O (R09796, EC 4.2.1.130). Catalysed by D-lactate dehydratase: LOC104891255 (104891255), LOC104891256 (104891256).

## Other genes on the map
LOC104896337 (104896337): probable isoprenylcysteine alpha-carbonyl methylesterase ICMEL1 [K15889; EC 3.1.1.-]
LOC104905504 (104905504): isoprenylcysteine alpha-carbonyl methylesterase ICME [K15889; EC 3.1.1.-]

## Modules complete in this genome
Pentose phosphate pathway (Pentose phosphate cycle) (M00004)
Pentose phosphate pathway, oxidative phase, glucose-6P => ribulose-5P (M00006)
Pentose phosphate pathway, non-oxidative phase, fructose-6P => ribose-5P (M00007)
C4-dicarboxylic acid cycle, phosphoenolpyruvate carboxykinase type (M00170)
C4-dicarboxylic acid cycle, NAD - malic enzyme type (M00171)
C4-dicarboxylic acid cycle, NADP - malic enzyme type (M00172)
Assimilatory nitrate reduction, nitrate => ammonia (M00531)
CAM (Crassulacean acid metabolism), dark (M00168)
CAM (Crassulacean acid metabolism), light (M00169)
